Anaplerotic Reactions in an organism or community that the file does not name
Subsystem of SRR9275498.asm1 (Gibbons-Lab/2021_microbiome_course_data), a genome-scale metabolic model of an organism or community that the file does not name. It holds 4 reactions and 5 genes.
The model file names no subsystems; reactions are grouped by the subsystem or pathway that their identifiers have in BiGG, VMH, KEGG or MetaCyc, so a group may be only a fragment of its pathway.

1. Malic enzyme (NADP), EC 1.1.1.40
   L-Malate + NADP+ => CO2 + NADPH + Pyruvate  (cytosol)
   Genes: k141_40_13

2. Inorganic diphosphatase, EC 3.6.1.1
   H2O + Diphosphate => H+ + 2 Phosphate  (cytosol)
   Genes: k141_48_137 or k141_73_203 or k141_77_46

3. Inorganic triphosphatase, EC 3.6.1.25
   H2O + Inorganic triphosphate => H+ + Phosphate + Diphosphate  (cytosol)
   Genes: k141_73_203 or k141_77_46

4. Phosphoenolpyruvate carboxylase, EC 4.1.1.31
   CO2 + H2O + Phosphoenolpyruvate => H+ + Oxaloacetate + Phosphate  (cytosol)
   Genes: k141_12_43

Genes: k141_40_13, k141_48_137, k141_73_203, k141_77_46, k141_12_43